One subsystem of AGORA2 Escherichia coli P0299917 1, a genome-scale metabolic model of Escherichia coli P0299917 1, version 2.01: 16 reactions and 9 genes.

- Glyceraldehyde 3-phosphate + H+ + Pyruvate → CO2 + 1-deoxy-D-xylulose 5-phosphate in the cytosol. 1-deoxy-D-xylulose 5-phosphate synthase (EC 4.1.3.37), encoded by 1116047.3.625.peg. MetaNetX MNXR55306.
- 1-deoxy-D-xylulose 5-phosphate + H+ + NADPH ⇌ 2-C-methyl-D-erythritol 4-phosphate + NADP+ in the cytosol. 1-deoxy-D-xylulose reductoisomerase, reversible (EC 1.1.1.267), encoded by ECP02999171_RS01665. MetaNetX MNXR1818.
- 2-C-methyl-D-erythritol 4-phosphate + CTP + H+ → 4-(cytidine 5-diphospho)-2-C-methyl-D-erythritol + Diphosphate in the cytosol. 2-C-methyl-D-erythritol 4-phosphate cytidylyltransferase (EC 2.7.7.60), encoded by ECP02999171_RS17555. MetaNetX MNXR69431.
- 4-(cytidine 5-diphospho)-2-C-methyl-D-erythritol + ATP → 2-phospho-4-(cytidine 5-diphospho)-2-C-methyl-D-erythritol + ADP + H+ in the cytosol. 4-(cytidine 5-diphospho)-2-C-methyl-D-erythritol kinase (EC 2.7.1.148), encoded by ECP02999171_RS07720. MetaNetX MNXR1102.
- 2-phospho-4-(cytidine 5-diphospho)-2-C-methyl-D-erythritol → 2-C-methyl-D-erythritol 2,4-cyclodiphosphate + CMP in the cytosol. 2-C-methyl-D-erythritol 2,4-cyclodiphosphate synthase (EC 4.6.1.12), encoded by ECP02999171_RS17550. MetaNetX MNXR3474.
- 2-C-methyl-D-erythritol 2,4-cyclodiphosphate + NADH → 1-hydroxy-2-methyl-2-(E)-butenyl 4-diphosphate + H2O + NAD+ in the cytosol. 2C-methyl-D-erythritol 2,4 cyclodiphosphate dehydratase (EC 1.17.7.1), encoded by ECP02999171_RS16160. MetaNetX MNXR55700.
- 1-hydroxy-2-methyl-2-(E)-butenyl 4-diphosphate + H+ + NADH → Dimethylallyl diphosphate + H2O + NAD+ in the cytosol. 1-hydroxy-2-methyl-2-(E)-butenyl 4-diphosphate reductase (dmpp) (EC 1.17.1.2), encoded by ECP02999171_RS00940. MetaNetX MNXR68731.
- 1-hydroxy-2-methyl-2-(E)-butenyl 4-diphosphate + H+ + NADPH ⇌ Dimethylallyl diphosphate + H2O + NADP+ in the cytosol. 4-hydroxy-3-methylbut-2-enyl diphosphate reductase (NADP), reversible (EC 1.17.1.2), encoded by ECP02999171_RS00940. MetaNetX MNXR71767.
- 1-hydroxy-2-methyl-2-(E)-butenyl 4-diphosphate + H+ + NADH → H2O + Isopentenyl diphosphate + NAD+ in the cytosol. 1-hydroxy-2-methyl-2-(E)-butenyl 4-diphosphate reductase (ipdp) (EC 1.17.1.2), encoded by ECP02999171_RS00940. MetaNetX MNXR55660.
- 2-trans,6-trans,10-trans-geranylgeranyl diphosphate(3-) + Isopentenyl diphosphate → all-trans-Pentaprenyl diphosphate + Diphosphate in the cytosol. geranylgeranyltranstransferase (EC 2.5.1.81), encoded by ECP02999171_RS19950. MetaNetX MNXR71442.
- Isopentenyl diphosphate + all-trans-Pentaprenyl diphosphate → all-trans-Hexaprenyl diphosphate + Diphosphate in the cytosol. trans-pentaprenyltranstransferase (EC 2.5.1.90), encoded by ECP02999171_RS19950. MetaNetX MNXR74519.
- all-trans-Hexaprenyl diphosphate + Isopentenyl diphosphate → all-trans-Heptaprenyl diphosphate + Diphosphate in the cytosol. trans-hexaprenyltranstransferase (EC 2.5.1.30), encoded by ECP02999171_RS19950. MetaNetX MNXR69238.
- all-trans-Heptaprenyl diphosphate + Isopentenyl diphosphate → all-trans-Octaprenyl diphosphate + Diphosphate in the cytosol. all-trans-Heptaprenyltransferase (EC 2.5.1.90), encoded by ECP02999171_RS19950. MetaNetX MNXR74518.
- Farnesyl diphosphate + 4 Isopentenyl diphosphate → all-trans-Heptaprenyl diphosphate + 4 Diphosphate in the cytosol. prenyl transferase (EC 2.5.1.30), no gene assigned.
- 1-hydroxy-2-methyl-2-(E)-butenyl 4-diphosphate + H+ + NADPH → H2O + Isopentenyl diphosphate + NADP+ in the cytosol. isopentenyl-diphosphateNAD(P)+ oxidoreductase (EC 1.17.1.2), encoded by ECP02999171_RS00940. MetaNetX MNXR57060.
- 4-hydroxybenzoate + all-trans-Nonaprenyl diphosphate; solanesyl diphosphate ⇌ Nonaprenyl-4-hydroxybenzoate + Diphosphate in the cytosol. solanesyl-diphosphate:4-hydroxybenzoate nonaprenyltransferase, encoded by ECP02999171_RS25270.

Subsystem: Terpenoid backbone biosynthesis